A KEGG organism pathway
Organism: Acetobacter pasteurianus IFO 3283-01 (Prokaryotes > Bacteria > Alphaproteobacteria > Acetobacter)
Genes are placed on KEGG's reference pathway by orthology. The organism may not use every step.

[Reaction sequence 1]
1) Sulfate => Adenylyl sulfate. ATP + Sulfate <=> Diphosphate + Adenylyl sulfate (R00529, EC 2.7.7.4). Catalysed by bifunctional enzyme CysN/CysC: APA01_11630; sulfate adenylyltransferase subunit 2: APA01_11620.
2) Adenylyl sulfate => 3'-Phosphoadenylyl sulfate. ATP + Adenylyl sulfate <=> ADP + 3'-Phosphoadenylyl sulfate (R00509, EC 2.7.1.25). Catalysed by bifunctional enzyme CysN/CysC: APA01_11630.
3) 3'-Phosphoadenylyl sulfate => Sulfite. Thioredoxin + 3'-Phosphoadenylyl sulfate <=> Thioredoxin disulfide + Sulfite + Adenosine 3',5'-bisphosphate (R02021, EC 1.8.4.8). Catalysed by phosphoadenosine phosphosulfate reductase: APA01_11610.
4) Sulfite => Hydrogen sulfide. Hydrogen sulfide + 3 NADP+ + 3 H2O <=> Sulfite + 3 NADPH + 3 H+ (R00858, EC 1.8.1.2). Catalysed by sulfite reductase (NADPH) flavoprotein alpha-component: APA01_42070; sulfite reductase (NADPH) hemoprotein beta-component: APA01_11650.

[Further reactions]
Hydrogen sulfide => L-Cysteine. O-Acetyl-L-serine + Hydrogen sulfide <=> L-Cysteine + Acetate (R00897, EC 2.5.1.47). Catalysed by cysteine synthase: APA01_07480, APA01_22700.

This pathway is Sulfur cycle - Acetobacter pasteurianus IFO 3283-01.
KEGG pathway apt01320
Class: Pathway map

[Modules complete in this genome]
Cysteine biosynthesis, serine => cysteine (M00021)
Assimilatory sulfate reduction, sulfate => H2S (M00176)
